One subsystem of Generated by homology with MetaCyc database (JunGeng/Microbiota-D3), a genome-scale metabolic model of Anaerobutyricum hallii DSM 3353: 3 reactions and 3 genes.

- alpha-D-glucopyranose 1-phosphate + H+ + dTTP => dTDP-alpha-D-glucose + diphosphate in the system. glucose-1-phosphate thymidylyltransferase;dTDP-glucose pyrophosphorylase (EC 2.7.7.24), encoded by rfbA [WP_005343318.1] or rfbA [WP_005343693.1].
- dTDP-alpha-D-glucose => dTDP-4-dehydro-6-deoxy-alpha-D-glucopyranose + H2O in the system. dTDP-glucose 4,6-dehydratase;dTDP-D-glucose 4,6-dehydratase;dTDP-glucose-4,6-dehydratase (EC 4.2.1.46), encoded by rfbB [WP_005343319.1].
- dTDP-4-dehydro-6-deoxy-alpha-D-glucopyranose => dTDP-4-dehydro-beta-L-rhamnose in the system. dTDP-4-dehydro-6-deoxy-alpha-D-glucose 3,5-epimerase;dTDP-4-dehydrorhamnose 3,5-epimerase;dTDP-4-keto-6-deoxyglucose 3,5-epimerase;dTDP-4-dehydro-6-deoxy-glucose-3,5-epimerase;dTDP-alpha-L-rhamnose synthase (EC 5.1.3.13), encoded by rfbC [WP_005343321.1].

Genes: rfbA, rfbB, rfbC

Subsystem: dTDP-L-rhamnose biosynthesis